De Novo Triacylglycerol Biosynthesis TG(i-19:0/i-21:0/13:0) (SMP0107246, PW108287)

Organism: Rattus norvegicus
Category: Metabolic

Description:
A triglyceride (TG, triacylglycerol, TAG, or triacylglyceride) is an ester derived from glycerol and three fatty acids. Triglycerides are the main constituents of body fat in humans and other animals, as well as vegetable fat. They are also present in the blood to enable the bidirectional transference of adipose fat and blood glucose from the liver, and are a major component of human skin oils (Wikipedia). De novo biosynthesis of triglycerides is also known as the phosphatidic acid pathway, and it is mainly associated with the liver and adipose tissue. All membrane-localized enzymes are coloured dark green in the image. First, dihydroxyacetone phosphate (or glycerone phosphate) from glycolysis is used by the cytosolic enzyme glycerol-3-phosphate dehydrogenase [NAD(+)] to synthesize sn-glycerol 3-phosphate. Second, the mitochondrial outer membrane enzyme glycerol-3-phosphate acyltransferase esterifies an acyl-group to the sn-1 position of sn-glycerol 3-phosphate to form 1-acyl-sn-glycerol 3-phosphate (lysophosphatidic acid or LPA). The next three steps are localized to the endoplasmic reticulum membrane. The enzyme 1-acyl-sn-glycerol-3-phosphate acyltransferase converts LPA into phosphatidic acid (1,2-diacyl-sn-glycerol 3-phosphate) by esterifying an acyl-group to the sn-2 position of the glycerol backbone. Next, magnesium-dependent phosphatidate phosphatase catalyzes the conversion of phosphatidic acid into diacylglycerol. Last, the enzyme diacylglycerol O-acyltransferase synthesizes triacylglycerol from diacylglycerol and a fatty acyl-CoA.

Reactions and transport:
1. NADH + Dihydroxyacetone phosphate + Hydrogen Ion => NAD + Glycerol 3-phosphate; catalyst: Glycerol-3-phosphate dehydrogenase [NAD(+)], cytoplasmic (Gpd1l)
2. Isononadecanoyl-CoA + Glycerol 3-phosphate => Coenzyme A + LPA(i-19:0/0:0); catalyst: Glycerol-3-phosphate acyltransferase 2, mitochondrial (Gpat2)
3. Transport: LPA(i-19:0/0:0) [Mitochondrial Outer Membrane] => LPA(i-19:0/0:0) [Endoplasmic Reticulum Membrane]
4. LPA(i-19:0/0:0) + Isoheneicosanoyl-CoA => Coenzyme A + PA(i-19:0/i-21:0); catalyst: 1-acylglycerol-3-phosphate O-acyltransferase 1
5. PA(i-19:0/i-21:0) + Water => DG(i-19:0/i-21:0/0:0) + Phosphate; catalyst: Lipin 2
6. DG(i-19:0/i-21:0/0:0) + Tridecanoyl-CoA => Coenzyme A + TG(i-19:0/i-21:0/13:0); catalyst: Diacylglycerol O-acyltransferase (Dgat1)

Linked pathways:
Glycolysis via Dihydroxyacetone phosphate

Proteins:
Glycerol-3-phosphate dehydrogenase [NAD(+)] (Gpd1l, D3ZAP9); Glycerol-3-phosphate acyltransferase 2, mitochondrial (Gpat2, D3ZI76); 1-acylglycerol-3-phosphate O-acyltransferase 1; Lipin 2; Diacylglycerol O-acyltransferase 1 (Dgat1, Q9ERM3)

Metabolites:
Coenzyme A; DG(i-19:0/i-21:0/0:0); Dihydroxyacetone phosphate; Glycerol 3-phosphate; Hydrogen Ion; Isoheneicosanoyl-CoA; Isononadecanoyl-CoA; LPA(i-19:0/0:0); NAD; NADH; PA(i-19:0/i-21:0); Phosphate; TG(i-19:0/i-21:0/13:0); Tridecanoyl-CoA; Water